Folate biosynthesis in an organism or community that the file does not name
Subsystem of iMLTC806cdf (csbl/Jenior_CdifficileGENRE_2021), a genome-scale metabolic model of an organism or community that the file does not name. It holds 11 reactions.

reaction | equation | compartment | EC | gene rule | PMID
ID_495: 4-amino-4-deoxychorismate synthase | L-glutamine + chorismate → L-glutamate + 4-amino-4-deoxychorismate | cytosol | 2.6.1.85 | - | -
ID_438: 4-amino-4-deoxychorismate pyruvate-lyase | 4-amino-4-deoxychorismate → pyruvate + 4-aminobenzoate | cytosol | 4.1.3.38 | - | -
ID_149: 6-hydroxymethyl-7,8-dihydropteridine:4-aminobenzoate 2-amino-4-hydroxydihydropteridine-6-methenyltransferase | 4-aminobenzoate + 6-hydroxymethyl-7,8-dihydropterin ⇌ H2O + 7,8-dihydropteroate | cytosol | 2.5.1.15 | - | -
ID_75: dihydrofolate synthase | L-glutamate + ATP + 7,8-dihydropteroate → phosphate + ADP + 7,8-dihydrofolate monoglutamate | cytosol | 6.3.2.17 | - | -
ID_104: D-aminocylase | H2O + 2 H+ + 4-aminobenzoate-glutamate ⇌ D-glutamate + 4-aminobenzoate | cytosol | 3.5.1.81 | - | -
ID_344: dihydropteroate synthase | 4-aminobenzoate + 6-hydroxymethyl-dihydropterin diphosphate → diphosphate + 7,8-dihydropteroate | cytosol | 2.5.1.15 | - | -
ID_524: GTP 7,8-8,9-dihydrolase | H2O + GTP → formate + 7,8-dihydroneopterin triphosphate | cytosol | 3.5.4.16 | - | -
ID_457: dihydroneopterin triphosphate pyrophosphohydrolase | H2O + 7,8-dihydroneopterin triphosphate → diphosphate + 7,8-dihydroneopterin 3'-phosphate | cytosol | 3.6.1.- | - | -
ID_341: dihydroneopterin monophosphate dephosphorylase | H2O + 7,8-dihydroneopterin 3'-phosphate → phosphate + 7,8-dihydro-D-neopterin | cytosol | 3.6.1.- | - | -
ID_172: dihydroneopterin aldolase | 7,8-dihydro-D-neopterin → 6-hydroxymethyl-7,8-dihydropterin + glycolaldehyde | cytosol | 4.1.2.25 | - | -
ID_180: 2-amino-4-hydroxy-6-hydroxymethyldihydropteridine diphosphokinase | ATP + 6-hydroxymethyl-7,8-dihydropterin → AMP + 6-hydroxymethyl-dihydropterin diphosphate | cytosol | 2.7.6.3 | - | -